Nucleotide Salvage Pathway in an organism or community that the file does not name
Subsystem of model_1 (rafaefarrukh/BSc_Thesis), a genome-scale metabolic model of an organism or community that the file does not name. It holds 103 reactions and 86 genes.
The model file names no subsystems; reactions are grouped by the subsystem or pathway that their identifiers have in BiGG, VMH, KEGG or MetaCyc, so a group may be only a fragment of its pathway.

- 2',3'-Cyclic UMP + H2O → 3 UMP + H+ in the periplasm. 2',3'-cyclic-nucleotide phosphodiesterase (UMP) (periplasm) (EC 3.1.4.16), encoded by BHNFPM_03821.
- 3 UMP + H2O → Phosphate + Uridine in the periplasm. 3'-nucleotidase (UMP) (periplasm) (EC 3.1.3.6), encoded by BHNFPM_03821.
- 2',3'-Cyclic CMP + H2O → 3 CMP + H+ in the periplasm. 2',3'-cyclic-nucleotide phosphodiesterase (CMP) (periplasm) (EC 3.1.4.16), encoded by BHNFPM_03821.
- 3 CMP + H2O → Cytidine + Phosphate in the periplasm. 3'-nucleotidase (CMP) (periplasm) (EC 3.1.3.6), encoded by BHNFPM_03821.
- 2',3'-Cyclic AMP + H2O → 3 AMP + H+ in the periplasm. 2',3'-cyclic-nucleotide phosphodiesterase (AMP) (periplasm) (EC 3.1.4.16), encoded by BHNFPM_03821.
- 3 AMP + H2O → Adenosine + Phosphate in the periplasm. 3'-nucleotidase (AMP) (periplasm) (EC 3.1.3.6), encoded by BHNFPM_03821.
- 2',3'-Cyclic GMP + H2O → Guanosine 3 phosphate + H+ in the periplasm. 2',3'-cyclic-nucleotide phosphodiesterase (GMP) (periplasm) (EC 3.1.4.16), encoded by BHNFPM_03821.
- Guanosine 3 phosphate + H2O → Guanosine + Phosphate in the periplasm. 3'-nucleotidase (GMP) (periplasm) (EC 3.1.3.6), encoded by BHNFPM_03821.
- AMP + ATP ⇌ 2 ADP in the cytosol. Adenylate kinase (EC 2.7.4.3), encoded by BHNFPM_00177.
- ATP → CAMP + Diphosphate in the cytosol. Adenylate cyclase (EC 4.6.1.1), encoded by BHNFPM_00591 or BHNFPM_01739.
- CAMP + H2O → AMP + H+ in the cytosol. 3',5'-cyclic-nucleotide phosphodiesterase (EC 3.1.4.17, 3.1.4.53), encoded by BHNFPM_01786 or BHNFPM_04208.
- ADPribose + H2O → AMP + 2 H+ + Alpha-D-Ribose 5-phosphate in the cytosol. ADPribose diphosphatase (EC 3.6.1.13), encoded by BHNFPM_00846 or BHNFPM_01143 or BHNFPM_02365 or BHNFPM_02626 or BHNFPM_02787 or BHNFPM_03577 or BHNFPM_03995.
- 2 ATP + H+ → P1,P4-Bis(5'-adenosyl) tetraphosphate + Diphosphate in the cytosol. Ap4A synthetase (EC 2.7.7), encoded by BHNFPM_00518.
- P1,P4-Bis(5'-adenosyl) tetraphosphate + H2O → 2 ADP + 2 H+ in the cytosol. Ap4A hydrolase (EC 3.6.1.41), encoded by BHNFPM_00717 or BHNFPM_01076 or BHNFPM_02448.
- ATP + H2O + H+ → ITP + Ammonium in the cytosol. ATP amine hydrolysis (spontaneous) (EC 3.5.4.17, 3.5.4.18), spontaneous (no gene).
- H2O + ITP → H+ + IDP + Phosphate in the cytosol. Nucleoside-triphosphatase (ITP) (EC 3.6.1.5), encoded by BHNFPM_02615 or BHNFPM_03287.
- H2O + ITP → H+ + IMP + Diphosphate in the cytosol. Nucleoside triphosphate pyrophosphorylase (itp) (EC 3.6.1.-, 3.6.1.8, 3.6.1.9), encoded by BHNFPM_00077 or BHNFPM_03150.
- ATP + CMP ⇌ ADP + CDP in the cytosol. Cytidylate kinase (CMP) (EC 2.7.4.14, 2.7.4.25), encoded by BHNFPM_02731.
- CDP + H2O → CMP + H+ + Phosphate in the cytosol. CDP phosphohydrolase (EC 3.6.1.5, 3.6.1.6), encoded by BHNFPM_00294.
- ATP + CDP ⇌ ADP + CTP in the cytosol. Nucleoside-diphosphate kinase (ATP:CDP) (EC 2.7.4.6), encoded by BHNFPM_02712.
- CTP + H2O → CDP + H+ + Phosphate in the cytosol. Nucleoside-triphosphatase (CTP) (EC 3.6.1.15, 3.6.1.5), encoded by BHNFPM_02615 or BHNFPM_03151.
- CDP + Reduced thioredoxin → DCDP + H2O + Oxidized thioredoxin in the cytosol. Ribonucleoside-diphosphate reductase (CDP) (EC 1.17.4.1), encoded by BHNFPM_01777 or BHNFPM_01778 or BHNFPM_02872 or BHNFPM_03281 or BHNFPM_03506 or (BHNFPM_03532 and BHNFPM_01777).
- ATP + DCMP ⇌ ADP + DCDP in the cytosol. Cytidylate kinase (dCMP) (EC 2.7.4.13, 2.7.4.14, 2.7.4.25), encoded by BHNFPM_02731.
- ATP + DCDP ⇌ ADP + DCTP in the cytosol. Nucleoside-diphosphate kinase (ATP:dCDP) (EC 2.7.4.6), encoded by BHNFPM_02712.
- DCTP + H2O → DCMP + H+ + Diphosphate in the cytosol. Nucleoside triphosphate pyrophosphorylase (dctp) (EC 3.6.1.12, 3.6.1.65, 3.6.1.9), encoded by BHNFPM_00077 or BHNFPM_00763 or BHNFPM_01143 or BHNFPM_01166 or BHNFPM_02693 or BHNFPM_03723.
- DCMP + H2O → Deoxycytidine + Phosphate in the cytosol. 5'-nucleotidase (dCMP) (EC 3.1.3.5, 3.1.3.89), encoded by BHNFPM_03750 or BHNFPM_03821.
- Deoxycytidine + H2O + H+ → Deoxyuridine + Ammonium in the cytosol. Deoxycytidine deaminase (EC 3.5.4.5), encoded by BHNFPM_00220 or BHNFPM_02970.
- ATP + Deoxyuridine → ADP + DUMP + H+ in the cytosol. Deoxyuridine kinase (ATP:Deoxyuridine) (EC 2.7.1.145, 2.7.1.21), encoded by BHNFPM_04170.
- DUMP + H2O → Deoxyuridine + Phosphate in the cytosol. 5'-nucleotidase (dUMP) (EC 3.1.3.5, 3.1.3.89), encoded by BHNFPM_02282 or BHNFPM_02446 or BHNFPM_02797 or BHNFPM_03750 or BHNFPM_03821.
- Deoxyuridine + Phosphate ⇌ 2-Deoxy-D-ribose 1-phosphate + Uracil in the cytosol. Deoxyuridine phosphorylase (EC 2.4.2.1, 2.4.2.2, 2.4.2.3, 2.4.2.4), encoded by BHNFPM_02780.
- Deoxyadenosine + Phosphate ⇌ 2-Deoxy-D-ribose 1-phosphate + Adenine in the cytosol. Purine-nucleoside phosphorylase (Deoxyadenosine) (EC 2.4.2.1), encoded by BHNFPM_02595 or BHNFPM_02781.
- Deoxyguanosine + Phosphate ⇌ 2-Deoxy-D-ribose 1-phosphate + Guanine in the cytosol. Purine-nucleoside phosphorylase (Deoxyguanosine) (EC 2.4.2.1, 2.4.2.4), encoded by BHNFPM_02595 or BHNFPM_02781.
- Deoxyinosine + Phosphate ⇌ 2-Deoxy-D-ribose 1-phosphate + Hypoxanthine in the cytosol. Purine-nucleoside phosphorylase (Deoxyinosine) (EC 2.4.2.1, 2.4.2.4), encoded by BHNFPM_02595 or BHNFPM_02781.
- Phosphate + Thymidine ⇌ 2-Deoxy-D-ribose 1-phosphate + Thymine in the cytosol. Thymidine phosphorylase (EC 2.4.2.2, 2.4.2.4), encoded by BHNFPM_02780.
- Hypoxanthine + 5-Phospho-alpha-D-ribose 1-diphosphate → IMP + Diphosphate in the cytosol. Hypoxanthine phosphoribosyltransferase (Hypoxanthine) (EC 2.4.2.8), encoded by BHNFPM_00089.
- Inosine + Phosphate ⇌ Hypoxanthine + Alpha-D-Ribose 1-phosphate in the cytosol. Purine-nucleoside phosphorylase (Inosine) (EC 2.4.2.1, 2.4.2.15), encoded by BHNFPM_02595 or BHNFPM_02781.
- Adenosine + Phosphate ⇌ Adenine + Alpha-D-Ribose 1-phosphate in the cytosol. Purine-nucleoside phosphorylase (Adenosine) (EC 2.4.2.1), encoded by BHNFPM_00745 or BHNFPM_02595 or BHNFPM_02781.
- Adenine + H2O + H+ → Hypoxanthine + Ammonium in the cytosol. Adenine deaminase (EC 3.5.4.2), encoded by BHNFPM_00434 or BHNFPM_00576 or BHNFPM_01434.
- Adenine + 5-Phospho-alpha-D-ribose 1-diphosphate → AMP + Diphosphate in the cytosol. Adenine phosphoribosyltransferase (EC 2.4.2.7, 2.4.2.8), encoded by BHNFPM_00066 or BHNFPM_03069.
- Guanosine + Phosphate ⇌ Guanine + Alpha-D-Ribose 1-phosphate in the cytosol. Purine-nucleoside phosphorylase (Guanosine) (EC 2.4.2.1, 2.4.2.15), encoded by BHNFPM_02595 or BHNFPM_02781.
- Guanine + 5-Phospho-alpha-D-ribose 1-diphosphate → GMP + Diphosphate in the cytosol. Guanine phosphoribosyltransferase (EC 2.4.2.22, 2.4.2.7, 2.4.2.8), encoded by BHNFPM_00089.
- ATP + GMP ⇌ ADP + GDP in the cytosol. Guanylate kinase (GMP:ATP) (EC 2.7.4.8), encoded by BHNFPM_01976.
- GMP + H2O → Guanosine + Phosphate in the cytosol. 5'-nucleotidase (GMP) (EC 3.1.3.5), encoded by BHNFPM_03821 or BHNFPM_03846.
- Phosphate + Xanthosine ⇌ Alpha-D-Ribose 1-phosphate + Xanthine in the cytosol. Purine-nucleoside phosphorylase (Xanthosine) (EC 2.4.2.-, 2.4.2.1), encoded by BHNFPM_02595 or BHNFPM_02781.
- Phosphate + Uridine ⇌ Alpha-D-Ribose 1-phosphate + Uracil in the cytosol. Pyrimidine-nucleoside phosphorylase (uracil) (EC 2.4.2.2, 2.4.2.3), encoded by BHNFPM_02780.
- 5-Phospho-alpha-D-ribose 1-diphosphate + Uracil → Diphosphate + UMP in the cytosol. Uracil phosphoribosyltransferase (EC 2.4.2.9), encoded by BHNFPM_01962 or BHNFPM_04140.
- H2O + UMP → Phosphate + Uridine in the cytosol. 5'-nucleotidase (UMP) (EC 3.1.3.5), encoded by BHNFPM_02282 or BHNFPM_02446 or BHNFPM_02797 or BHNFPM_03821 or BHNFPM_03846.
- ATP + Uridine → ADP + H+ + UMP in the cytosol. Uridine kinase  ATPUridine (EC 2.7.1.213, 2.7.1.48), encoded by BHNFPM_02397 or BHNFPM_03035.
- ATP + UMP ⇌ ADP + UDP in the cytosol. UMP kinase (EC 2.7.4.14, 2.7.4.22, 2.7.4.4), encoded by BHNFPM_02059 or BHNFPM_02731.
- GTP + Uridine → GDP + H+ + UMP in the cytosol. Uridine kinase (GTP:Uridine) (EC 2.7.1.48), encoded by BHNFPM_02397 or BHNFPM_03035.
- 5-Phospho-alpha-D-ribose 1-diphosphate + Xanthine → Diphosphate + Xanthosine 5'-phosphate in the cytosol. Xanthine phosphoribosyltransferase (EC 2.4.2.22, 2.4.2.8), encoded by BHNFPM_02409.
- H2O + Xanthosine 5'-phosphate → Phosphate + Xanthosine in the cytosol. 5'-nucleotidase (XMP) (EC 3.1.3.5), encoded by BHNFPM_03821.
- H2O + Xanthosine → D-Ribose + Xanthine in the cytosol. Xanthosine hydrolase (EC 3.2.2.1), encoded by BHNFPM_00572 or BHNFPM_01772.
- DUMP + 5,10-Methylenetetrahydrofolate → 7,8-Dihydrofolate + DTMP in the cytosol. Thymidylate synthase (EC 2.1.1.45), encoded by BHNFPM_02625.
- ATP + DTMP ⇌ ADP + DTDP in the cytosol. DTMP kinase (EC 2.7.4.12, 2.7.4.13, 2.7.4.9), encoded by BHNFPM_00048.
- ATP + DTDP ⇌ ADP + DTTP in the cytosol. Nucleoside-diphosphate kinase (ATP:dTDP) (EC 2.7.4.6), encoded by BHNFPM_02712.
- DTTP + H2O → DTMP + H+ + Diphosphate in the cytosol. Nucleoside triphosphate pyrophosphorylase (dttp) (EC 3.6.1.19, 3.6.1.9), encoded by BHNFPM_00077 or BHNFPM_00763 or BHNFPM_02693 or BHNFPM_03109.
- DTMP + H2O → Phosphate + Thymidine in the cytosol. 5'-nucleotidase (dTMP) (EC 3.1.3.35, 3.1.3.5, 3.1.3.89), encoded by BHNFPM_02282 or BHNFPM_02446 or BHNFPM_02797 or BHNFPM_03750 or BHNFPM_03821.
- ATP + Thymidine → ADP + DTMP + H+ in the cytosol. Thymidine kinase (ATP:thymidine) (EC 2.7.1.145, 2.7.1.21), encoded by BHNFPM_04170.
- ATP + DUMP ⇌ ADP + DUDP in the cytosol. Uridylate kinase (dUMP) (EC 2.7.4.13, 2.7.4.4, 2.7.4.9), encoded by BHNFPM_02059.
- ATP + DUDP ⇌ ADP + DUTP in the cytosol. Nucleoside-diphosphate kinase (ATP:dUDP) (EC 2.7.4.6), encoded by BHNFPM_02712.
- DUTP + H2O → DUMP + H+ + Diphosphate in the cytosol. DUTP diphosphatase (EC 3.6.1.-, 3.6.1.23, 3.6.1.9), encoded by BHNFPM_00763.
- CTP + H2O → CMP + H+ + Diphosphate in the cytosol. Nucleoside triphosphate pyrophosphorylase (ctp) (EC 3.6.1.65, 3.6.1.8, 3.6.1.9), encoded by BHNFPM_00077 or BHNFPM_01143 or BHNFPM_01166 or BHNFPM_02693 or BHNFPM_03723.
- CTP + Reduced thioredoxin → DCTP + H2O + Oxidized thioredoxin in the cytosol. Ribonucleoside triphosphate reductase  CTP (EC 1.17.4.2), encoded by BHNFPM_03532.
- 2 GTP → Cyclic diguanosine monophosphate + 2 Diphosphate in the cytosol. Diguanylate cyclase, encoded by BHNFPM_00292 or BHNFPM_03122 or BHNFPM_03206 or BHNFPM_03255 or BHNFPM_03713 or BHNFPM_03718 or BHNFPM_03876 or BHNFPM_04178 or BHNFPM_04395.
- GTP + H2O + H+ → Ammonium + XTP in the cytosol. GTP amine hydrolysis (spontaneous), spontaneous (no gene).
- H2O + XTP → H+ + Diphosphate + Xanthosine 5'-phosphate in the cytosol. Nucleoside triphosphate pyrophosphorylase (xtp) (EC 3.6.1.-, 3.6.1.66), encoded by BHNFPM_03150.
- GTP → 3',5'-Cyclic GMP + Diphosphate in the cytosol. Guanylate cyclase (EC 4.6.1.1, 4.6.1.2), encoded by BHNFPM_00400 or BHNFPM_04395 or BHNFPM_04438.
- 3',5'-Cyclic GMP + H2O → GMP + H+ in the cytosol. 3',5'-cyclic-nucleotide phosphodiesterase (EC 3.1.4.17, 3.1.4.35), encoded by BHNFPM_00292 or BHNFPM_04208 or BHNFPM_04395.
- H2O + Inosine → Hypoxanthine + D-Ribose in the cytosol. Inosine hydrolase (EC 3.2.2.1, 3.2.2.2, 3.2.2.8), encoded by BHNFPM_00572 or BHNFPM_01772.
- 5-Phosphoguanylyl(3->5)guanosine + H2O → 2 GMP + H+ in the cytosol. Linear diguanylate phosphodiesterase, no gene assigned.
- GDP + H2O → GMP + H+ + Phosphate in the cytosol. Nucleoside diphosphatase  GDP (EC 3.6.1.42, 3.6.1.5, 3.6.1.6), encoded by BHNFPM_00294 or BHNFPM_01143.
- H2O + UDP → H+ + Phosphate + UMP in the cytosol. Nucleoside diphosphatase  UDP (EC 3.1.3.2, 3.6.1.5, 3.6.1.6, 3.6.1.9), encoded by BHNFPM_00294.
- ATP + GDP ⇌ ADP + GTP in the cytosol. Nucleoside-diphosphate kinase (ATP:GDP) (EC 2.7.4.6), encoded by BHNFPM_02712.
- ATP + UDP ⇌ ADP + UTP in the cytosol. Nucleoside-diphosphate kinase (ATP:UDP) (EC 2.7.4.6), encoded by BHNFPM_02712.
- H2O + UTP → H+ + Diphosphate + UMP in the cytosol. Nucleoside triphosphate pyrophosphorylase (utp) (EC 3.6.1.8, 3.6.1.9), encoded by BHNFPM_00077 or BHNFPM_02693 or BHNFPM_03109.
- Reduced thioredoxin + UTP → DUTP + H2O + Oxidized thioredoxin in the cytosol. Ribonucleoside triphosphate reductase  UTP (EC 1.17.4.2), encoded by BHNFPM_03532.
- ATP + H+ + Nicotinate D-ribonucleotide ⇌ Deamino-NAD+ + Diphosphate in the cytosol. Nicotinate-nucleotide adenylyltransferase (EC 2.7.7.1, 2.7.7.18), encoded by BHNFPM_03009.
- CMP + H2O → Cytidine + Phosphate in the cytosol. 5'-nucleotidase (CMP) (EC 3.1.3.5, 3.1.3.91), encoded by BHNFPM_03821 or BHNFPM_03846.
- Cytidine + H2O + H+ → Ammonium + Uridine in the cytosol. Cytidine deaminase (EC 3.5.4.5), encoded by BHNFPM_00220 or BHNFPM_00753 or BHNFPM_02970.
- ATP + Cytidine → ADP + CMP + H+ in the cytosol. ATP:cytidine 5'-phosphotransferase (EC 2.7.1.213, 2.7.1.48), encoded by BHNFPM_03035.
- Cytidine + GTP → CMP + GDP + H+ in the cytosol. Cytidine kinase (GTP) (EC 2.7.1.213, 2.7.1.48), encoded by BHNFPM_02397 or BHNFPM_03035.
- AMP + H2O → Adenosine + Phosphate in the cytosol. 5'-nucleotidase (AMP) (EC 3.1.3.5), encoded by BHNFPM_03821 or BHNFPM_03846.
- Adenosine + ATP → ADP + AMP + H+ in the cytosol. Adenosine kinase (EC 2.7.1.20, 2.7.1.74), encoded by BHNFPM_00026.
- GTP + H2O → GDP + H+ + Phosphate in the cytosol. Nucleoside-triphosphatase (GTP) (EC 3.6.1.15, 3.6.1.5, 3.6.5.1, 3.6.5.2, 3.6.5.3, 3.6.5.4, 3.6.5.5, 3.6.5.6), encoded by BHNFPM_00154 or BHNFPM_00155 or BHNFPM_01370 or BHNFPM_01785 or BHNFPM_02071 or BHNFPM_02590 or (BHNFPM_00154 and BHNFPM_02615 and BHNFPM_02825).
- GTP + H2O → GMP + H+ + Diphosphate in the cytosol. Nucleoside triphosphate pyrophosphorylase (gtp) (EC 3.6.1.-, 3.6.1.8, 3.6.1.9), encoded by BHNFPM_00077 or BHNFPM_01143 or BHNFPM_01778 or BHNFPM_02626 or BHNFPM_02693.
- ATP + H2O → AMP + H+ + Diphosphate in the cytosol. Nucleoside triphosphate pyrophosphorylase (atp) (EC 3.6.1.8, 3.6.1.9), encoded by BHNFPM_00077 or BHNFPM_02693.
- ADP + Reduced thioredoxin → DADP + H2O + Oxidized thioredoxin in the cytosol. Ribonucleoside-diphosphate reductase (ADP) (EC 1.17.4.1), encoded by BHNFPM_01777 or BHNFPM_01778 or BHNFPM_02872 or BHNFPM_03281 or BHNFPM_03506 or (BHNFPM_03532 and BHNFPM_01777).
- ATP + DAMP ⇌ ADP + DADP in the cytosol. Deoxyadenylate kinase (EC 2.7.4.11, 2.7.4.13, 2.7.4.3), encoded by BHNFPM_00177.
- ATP + DADP ⇌ ADP + DATP in the cytosol. Nucleoside-diphosphate kinase (ATP:dADP) (EC 2.7.4.6), encoded by BHNFPM_02712.
- DATP + H2O + H+ → DITP(4-) + Ammonium in the cytosol. DATP amine hydrolysis (spontaneous), spontaneous (no gene).
- DITP(4-) + H2O → DIMP C10H12N4O7P + H+ + Diphosphate in the cytosol. Nucleoside triphosphate pyrophosphorylase (ditp) (EC 3.6.1.-, 3.6.1.66), encoded by BHNFPM_00077 or BHNFPM_03150.
- DIMP C10H12N4O7P + H2O → Deoxyinosine + Phosphate in the cytosol. 5'-nucleotidase (dIMP), encoded by BHNFPM_03750.
- DATP + H2O → DAMP + H+ + Diphosphate in the cytosol. Nucleoside triphosphate pyrophosphorylase (datp) (EC 3.6.1.19, 3.6.1.9), encoded by BHNFPM_00077 or BHNFPM_02693.
- DAMP + H2O → Deoxyadenosine + Phosphate in the cytosol. 5'-nucleotidase (dAMP) (EC 3.1.3.5, 3.1.3.89), encoded by BHNFPM_03750 or BHNFPM_03821.
- GDP + Reduced thioredoxin → DGDP + H2O + Oxidized thioredoxin in the cytosol. Ribonucleoside-diphosphate reductase (GDP) (EC 1.17.4.1), encoded by BHNFPM_01777 or BHNFPM_01778 or BHNFPM_02872 or BHNFPM_03281 or BHNFPM_03506 or (BHNFPM_03532 and BHNFPM_01777).
- ATP + DGMP ⇌ ADP + DGDP in the cytosol. Deoxyguanylate kinase (dGMP:ATP) (EC 2.7.4.12, 2.7.4.13, 2.7.4.8), encoded by BHNFPM_01976.
- ATP + DGDP ⇌ ADP + DGTP in the cytosol. Nucleoside-diphosphate kinase (ATP:dGDP) (EC 2.7.4.6), encoded by BHNFPM_02712.
- DGTP + H2O → DGMP + H+ + Diphosphate in the cytosol. Nucleoside triphosphate pyrophosphorylase (dgtp) (EC 3.6.1.-, 3.6.1.19, 3.6.1.9), encoded by BHNFPM_00077 or BHNFPM_01143 or BHNFPM_02626 or BHNFPM_02693.
- DGMP + H2O → Deoxyguanosine + Phosphate in the cytosol. 5'-nucleotidase (dGMP) (EC 3.1.3.5, 3.1.3.89), encoded by BHNFPM_03750 or BHNFPM_03821.
- Reduced thioredoxin + UDP → DUDP + H2O + Oxidized thioredoxin in the cytosol. Ribonucleoside-diphosphate reductase (UDP) (EC 1.17.4.1), encoded by BHNFPM_01777 or BHNFPM_01778 or BHNFPM_02872 or BHNFPM_03281 or (BHNFPM_03506 and BHNFPM_03532).
- ATP + Reduced thioredoxin → DATP + H2O + Oxidized thioredoxin in the cytosol. Ribonucleoside triphosphate reductase  ATP (EC 1.17.4.2), encoded by BHNFPM_03532.
- GTP + Reduced thioredoxin → DGTP + H2O + Oxidized thioredoxin in the cytosol. Ribonucleoside triphosphate reductase  GTP (EC 1.17.4.2), encoded by BHNFPM_03532.